A KEGG organism pathway
Organism: Variovorax sp. EBFNA2 (Prokaryotes > Bacteria > Betaproteobacteria > Variovorax)
Derived from the reference map by orthology, which does not show that the pathway is active here.
Only part of this genome's gene assignments is listed here.

## Reaction sequence 1 (genes listed for only part of it)
(1) Pyruvate => (S)-2-Acetolactate. (S)-2-Acetolactate + CO2 <=> 2 Pyruvate (R00226, EC 2.2.1.6). Catalysed by acetolactate synthase I/II/III large subunit: RZE79_17120; acetolactate synthase I/III small subunit: ilvN (RZE79_17115).
(2) (S)-2-Acetolactate <=> 3-Hydroxy-3-methyl-2-oxobutanoic acid (R05071, EC 1.1.1.86). Catalysed by ketol-acid reductoisomerase: ilvC (RZE79_17110).
(3) 3-Hydroxy-3-methyl-2-oxobutanoic acid <=> (R)-2,3-Dihydroxy-3-methylbutanoate. (R)-2,3-Dihydroxy-3-methylbutanoate + NADP+ <=> 3-Hydroxy-3-methyl-2-oxobutanoic acid + NADPH + H+ (R04440, EC 1.1.1.86). Catalysed by ketol-acid reductoisomerase: ilvC.
  Alternative to steps 2-3: (S)-2-Acetolactate => (R)-2,3-Dihydroxy-3-methylbutanoate. (R)-2,3-Dihydroxy-3-methylbutanoate + NADP+ <=> (S)-2-Acetolactate + NADPH + H+ (R04439, EC 1.1.1.86). Catalysed by ketol-acid reductoisomerase: ilvC.
(4) (R)-2,3-Dihydroxy-3-methylbutanoate => 3-Methyl-2-oxobutanoic acid. (R)-2,3-Dihydroxy-3-methylbutanoate <=> 3-Methyl-2-oxobutanoic acid + H2O (R04441, EC 4.2.1.9). Catalysed by dihydroxy-acid dehydratase: ilvD (RZE79_01465), ilvD (RZE79_13900).
(5) 3-Methyl-2-oxobutanoic acid => L-Valine. Reaction R01214.
(6) New starting compound: 2-Oxobutanoate => (S)-2-Aceto-2-hydroxybutanoate. Pyruvate + 2-Oxobutanoate <=> (S)-2-Aceto-2-hydroxybutanoate + CO2 (R08648, EC 2.2.1.6). Catalysed by acetolactate synthase I/II/III large subunit: RZE79_17120; acetolactate synthase I/III small subunit: ilvN.
(7) (S)-2-Aceto-2-hydroxybutanoate <=> (R)-3-Hydroxy-3-methyl-2-oxopentanoate (R05069, EC 1.1.1.86). Catalysed by ketol-acid reductoisomerase: ilvC.
(8) (R)-3-Hydroxy-3-methyl-2-oxopentanoate <=> (R)-2,3-Dihydroxy-3-methylpentanoate. (R)-2,3-Dihydroxy-3-methylpentanoate + NADP+ <=> (R)-3-Hydroxy-3-methyl-2-oxopentanoate + NADPH + H+ (R05068, EC 1.1.1.86). Catalysed by ketol-acid reductoisomerase: ilvC.
(9) (R)-2,3-Dihydroxy-3-methylpentanoate => (S)-3-Methyl-2-oxopentanoic acid. (R)-2,3-Dihydroxy-3-methylpentanoate <=> (S)-3-Methyl-2-oxopentanoic acid + H2O (R05070, EC 4.2.1.9). Catalysed by dihydroxy-acid dehydratase: ilvD.
(10) (S)-3-Methyl-2-oxopentanoic acid => L-Isoleucine. Reaction R02199.

## Further reactions
  D-erythro-3-Methylmalate => 2-Oxobutanoate. 2-Oxobutanoate + CO2 + NADH + H+ <=> D-erythro-3-Methylmalate + NAD+ (R00994, EC 1.1.1.85). Catalysed by 3-isopropylmalate dehydrogenase: leuB (RZE79_23695).
  (2R,3S)-3-Isopropylmalate <=> (2S)-2-Isopropyl-3-oxosuccinate. (2R,3S)-3-Isopropylmalate + NAD+ <=> (2S)-2-Isopropyl-3-oxosuccinate + NADH + H+ (R04426, EC 1.1.1.85). Catalysed by 3-isopropylmalate dehydrogenase: leuB.

The pathway described above: Valine, leucine and isoleucine biosynthesis - Variovorax sp. EBFNA2
KEGG pathway vae00290
Class: Metabolism > Amino acid metabolism

## Modules complete in this genome
  Valine/isoleucine biosynthesis, pyruvate => valine / 2-oxobutanoate => isoleucine (M00019)
  Isoleucine biosynthesis, threonine => 2-oxobutanoate => isoleucine (M00570)
  Leucine biosynthesis, 2-oxoisovalerate => 2-oxoisocaproate (M00432)
